Cardiolipin Biosynthesis CL(a-13:0/i-13:0/i-24:0/a-13:0)[rac] (PW387794)

Organism: Homo sapiens
Category: Metabolic

Summary
Cardiolipin (CL) is an important component of the inner mitochondrial membrane where it constitutes about 20% of the total lipid composition. It is essential for the optimal function of numerous enzymes that are involved in mitochondrial energy metabolism (Wikipedia). Cardiolipin biosynthesis occurs mainly in the mitochondria, but there also exists an alternative synthesis route for CDP-diacylglycerol that takes place in the endoplasmic reticulum. This second route may supplement this pathway. All membrane-localized enzymes are coloured dark green in the image. First, dihydroxyacetone phosphate (or glycerone phosphate) from glycolysis is used by the cytosolic enzyme glycerol-3-phosphate dehydrogenase [NAD(+)] to synthesize sn-glycerol 3-phosphate. Second, the mitochondrial outer membrane enzyme glycerol-3-phosphate acyltransferase esterifies an acyl-group to the sn-1 position of sn-glycerol 3-phosphate to form 1-acyl-sn-glycerol 3-phosphate (lysophosphatidic acid or LPA). Third, the enzyme 1-acyl-sn-glycerol-3-phosphate acyltransferase converts LPA into phosphatidic acid (PA or 1,2-diacyl-sn-glycerol 3-phosphate) by esterifying an acyl-group to the sn-2 position of the glycerol backbone. PA is then transferred to the inner mitochondrial membrane to continue cardiolipin synthesis. Fourth, magnesium-dependent phosphatidate cytidylyltransferase catalyzes the conversion of PA into CDP-diacylglycerol. Fifth, CDP-diacylglycerol--glycerol-3-phosphate 3-phosphatidyltransferase synthesizes phosphatidylglycerophosphate (PGP). Sixth, phosphatidylglycerophosphatase and protein-tyrosine phosphatase dephosphorylates PGP to form phosphatidylglycerol (PG). Last, cardiolipin synthase catalyzes the synthesis of cardiolipin by transferring a phosphatidyl group from a second CDP-diacylglycerol to PG. It requires a divalent metal cation cofactor.

Proteins
Glycerol-3-phosphate dehydrogenase [NAD(+)], cytoplasmic (GPD1, P21695); 1-Acyl-sn-glycerol-3-phosphate acyltransferase epsilon (AGPAT5, Q9NUQ2); Phosphatidate cytidylyltransferase 2 (CDS2, O95674); CDP-diacylglycerol--glycerol-3-phosphate 3-phosphatidyltransferase, mitochondrial (PGS1, Q32NB8); Phosphatidylglycerophosphatase and protein-tyrosine phosphatase 1 (PTPMT1, Q8WUK0); Cardiolipin synthase (CRLS1, Q9UJA2); Glycerol-3-phosphate acyltransferase

Genes in the diagram
GPAM

Metabolites
Anteisotridecanoyl-CoA; CDP-DG(a-13:0/i-13:0); CDP-DG(i-24:0/a-13:0); Coenzyme A; Cytidine monophosphate; Cytidine triphosphate; Dihydroxyacetone phosphate; Glycerol 3-phosphate; Hydrogen Ion; Isotridecanoyl-CoA; LysoPA(a-13:0/0:0); NAD; NADH; PA(a-13:0/i-13:0); PG(16:0/16:0); PGP(a-13:0/i-13:0); Phosphate; Pyrophosphate; Water

Reactions among these elements
1. Dihydroxyacetone phosphate + NADH => Glycerol 3-phosphate + NAD; enzyme: Glycerol-3-phosphate dehydrogenase [NAD(+)], cytoplasmic (GPD1)
2. Anteisotridecanoyl-CoA + Glycerol 3-phosphate => Coenzyme A + LysoPA(a-13:0/0:0); enzyme: Glycerol-3-phosphate acyltransferase (GPAM)
3. LysoPA(a-13:0/0:0) + Isotridecanoyl-CoA => PA(a-13:0/i-13:0) + Coenzyme A; enzyme: 1-Acyl-sn-glycerol-3-phosphate acyltransferase epsilon (AGPAT5)
4. Cytidine triphosphate + PA(a-13:0/i-13:0) => Pyrophosphate + CDP-DG(a-13:0/i-13:0); enzyme: Phosphatidate cytidylyltransferase 2 (CDS2)
5. CDP-DG(a-13:0/i-13:0) + Glycerol 3-phosphate => PGP(a-13:0/i-13:0) + Cytidine monophosphate; enzyme: CDP-diacylglycerol--glycerol-3-phosphate 3-phosphatidyltransferase, mitochondrial (PGS1)

References
PMID 16678169, PMID 21173190, PMID 22409430, PMID 18238778, PMID 16460752